# 1-Acyl-sn-glycero-3-phosphoethanolamine (N-C16:0) metabolism (SMP0692204)

Organism: Bacteroides graminisolvens DSM 19988 = JCM 15093
Category: Metabolite Pathway / Metabolic
Propagated by homology from SMP0653487

## Summary
The metabolism of 1-Acyl-sn-glycero-3-phosphoethanolamine compounds represents a tightly coordinated sequence of biosynthetic and degradative processes that connect lipid metabolism with central carbon pathways such as glycolysis. The pathway typically begins with the formation of glycerol 3-phosphate, generated through the NADPH-dependent reduction of dihydroxyacetone phosphate (DHAP) by glycerol-3-phosphate dehydrogenase, linking the lipid pathway to glycolytic intermediates. This glycerol 3-phosphate then serves as a foundational scaffold for phospholipid biosynthesis. In the first acylation step, glycerol-3-phosphate acyltransferase transfers an acyl group from a corresponding acyl-CoA (such as lauroyl-, myristoyl-, or palmitoyl-CoA) to the sn-1 position, producing a lysophosphatidic acid (LysoPA) species. A second acyl chain, typically unsaturated, is added at the sn-2 position by 1-acylglycerol-3-phosphate O-acyltransferase, forming a fully acylated phosphatidic acid (PA). This PA is then activated by CDP-diglyceride synthetase using cytidine triphosphate (CTP) to yield CDP-diacylglycerol (CDP-DG), a key intermediate in the biosynthesis of phospholipids. Through the action of phosphatidylserine synthase, L-serine is incorporated to form phosphatidylserine (PS), which is subsequently decarboxylated by phosphatidylserine decarboxylase to produce phosphatidylethanolamine (PE). This PE can then undergo N-acylation of its ethanolamine headgroup, catalyzed by phospholipase A1, which transfers an additional acyl group (often saturated) from an acyl-CoA to form 1-Acyl-sn-glycero-3-phosphoethanolamine (N-acyl-PE). At this point, the N-acyl-PE molecule may function as a membrane-associated signaling or structural lipid. However, it can also be routed back into central metabolism. Glycerophosphoryl diester phosphodiesterase hydrolyzes the compound to yield 1-acyl-sn-glycerol 3-phosphate, ethanolamine, and a proton. The liberated ethanolamine is further catabolized by ethanolamine ammonia-lyase, which converts it into acetaldehyde and ammonia. Acetaldehyde is then oxidized by acetaldehyde dehydrogenase in the presence of NAD⁺ and Coenzyme A to form acetyl-CoA, a core metabolic intermediate that feeds directly into the TCA cycle or glycolysis via the acetyl-CoA.